AGORA2 Escherichia coli 2850750: Pentose and glucuronate interconversions
Organism: Escherichia coli 2850750
29 reactions and 47 genes.

reaction | equation | compartment | EC | gene rule | PMID
2-dehydro-3-deoxy-D-pentonate aldolase | 2-Dehydro-3-deoxy-L-pentonate <=> glycolaldehyde + Pyruvate | cytosol | - | WP_001714546.1 | -
2-Dehydro-3-deoxy-D-fuconate glycolaldehyde | 2-Dehydro-3-deoxy-D-fuconate <=> (R)-lactaldehyde + Pyruvate | cytosol | - | WP_001714546.1 | -
lacaldehyde reductase (R-propane-1,2-diol forming) | H+ + (R)-lactaldehyde + NADH <=> (R)-propane-1,2-diol + NAD+ | cytosol | 1.1.1.77 | WP_000013588.1 or EC2850750_RS16745 | -
arabinose-5-phosphate isomerase | D-ribulose 5-phosphate(2-) <=> D-Arabinose 5-phosphate | cytosol | 5.3.1.13 | EC2850750_RS19575 or EC2850750_RS17055 | -
ATP:D-arabinose 5-phosphotransferase | D-Arabinose + ATP <=> ADP + D-Arabinose 5-phosphate + H+ | cytosol | - | EC2850750_RS22060 | -
altronate hydrolase | D-Altronate => 2-Dehydro-3-deoxy-D-gluconate + H2O | cytosol | 4.2.1.7 | EC2850750_RS19030 | -
2-dehydro-3-deoxygluconokinase | 2-Dehydro-3-deoxy-D-gluconate + ATP => 2-Dehydro-3-deoxy-D-gluconate 6-phosphate + ADP + H+ | cytosol | 2.7.1.178, 2.7.1.45 | EC2850750_RS21095 | -
2-deoxy-D-gluconate 3-dehydrogenase | 2-Dehydro-3-deoxy-D-gluconate + NAD+ <=> 2,5-Diketo-3-deoxy-D-gluconate + H+ + NADH | cytosol | - | EC2850750_RS17050 or WP_000603517.1 | -
L-arabinose isomerase | L-arabinose <=> L-Ribulose | cytosol | 5.3.1.4 | (EC2850750_RS01380 or WP_000151734.1) or (EC2850750_RS10690 or WP_001170686.1 or EC2850750_RS09090) | -
2-deoxy-D-gluconate 3-dehydrogenase | 2-Deoxy-D-gluconate + NAD+ <=> 3-Dehydro-2-deoxy-D-gluconate + H+ + NADH | cytosol | - | EC2850750_RS17050 or WP_000603517.1 | -
D ribose aldose ketose isomerase | D-ribose <=> D-ribulose | cytosol | - | EC2850750_RS08270 | -
L-Galactono-1,4-lactone:oxygen 3-oxidoreductase | L-Galactono-1,4-lactone + O2 <=> L-ascorbate + Hydrogen peroxide + H+ | cytosol | - | WP_000853959.1 | -
D-Galactono-1,4-lactone hydroxyacylhydrolase | gamma-D-Galactonolactone + H2O <=> D-Galactonate + H+ | cytosol | - | WP_000635545.1 | -
ATP:D-galacturonate 1-phosphotransferase | ATP + D-Galacturonate <=> ADP + D-Galacturonate 1-phosphate | cytosol | - | WP_001295424.1 | -
glucuronate isomerase (D-glucuronate) | D-glucuronate <=> D-Fructuronate | cytosol | 5.3.1.12 | EC2850750_RS19035 or WP_001666745.1 | -
Mannonate oxidoreductase | D-Mannonate + NAD+ <=> D-Fructuronate + H+ + NADH | cytosol | 1.1.1.57 | (EC2850750_RS25690 or WP_000848214.1 or EC2850750_RS10230) or WP_000208194.1 | -
glucuronate isomerase (D-galacturonate) | D-Galacturonate <=> D-Tagaturonate | cytosol | 5.3.1.12 | EC2850750_RS19035 or WP_001666745.1 | -
tagaturonate reductase | D-Altronate + NAD+ <=> H+ + NADH + D-Tagaturonate | cytosol | 1.1.1.58 | WP_000854643.1 or EC2850750_RS10085 | -
3-keto-L-gulonate 6-phosphate decarboxylase | 3-keto-L-gulonate-6-phosphate + H+ => CO2 + L-Xylulose 5-phosphate | cytosol | 4.1.1.85 | EC2850750_RS24800 | -
L-ribulose-5-phosphate 3-epimerase | L-Ribulose 5-phosphate <=> L-Xylulose 5-phosphate | cytosol | 5.1.3.22, 5.-.-.- | 1116019.3.3964_38.peg | -
D-mannonate hydrolyase | D-Mannonate => 2-Dehydro-3-deoxy-D-gluconate + H2O | cytosol | 4.2.1.8 | WP_000438591.1 or EC2850750_RS25685 | -
ATP:D-ribulose-5-phosphate 1-phosphotransferase | ATP + D-ribulose 5-phosphate(2-) <=> ADP + H+ + D-Ribulose 1,5-bisphosphate | cytosol | 2.7.1.19 | WP_001714437.1 or EC2850750_RS26075 | -
L-ribulose-phosphate 4-epimerase | L-Ribulose 5-phosphate <=> D-xylulose 5-phosphate(2-) | cytosol | 5.1.3.4 | EC2850750_RS01375 or WP_001170846.1 or WP_000888642.1 | -
Rhamnulokinase | ATP + L-xylulose <=> ADP + H+ + L-Xylulose 1-phosphate | cytosol | 2.7.1.5 | WP_000144035.1 or EC2850750_RS23160 | -
UDP-glucose 4,6-hydro-lyase (UDP-4-dehydro-6-deoxy-D-glucose-forming) | UDPglucose <=> H2O + UDP-4-dehydro-6-deoxy-D-glucose | cytosol | - | EC2850750_RS25685 or WP_000438591.1 | -
UDPglucoseNAD+ oxidoreductase | H2O + 2 NAD+ + UDPglucose <=> 3 H+ + 2 NADH + UDP-D-glucuronate | cytosol | 1.1.1.22 | WP_000704862.1 or EC2850750_RS09190 | -
xylose isomerase | aldehydo-D-xylose <=> D-xylulose | cytosol | 5.3.1.5 | (WP_001149592.1 or WP_001708307.1 or EC2850750_RS21320) or (WP_000790009.1 or EC2850750_RS23785) | -
3-Dehydro-L-gulonate:NAD+ 2-oxidoreductase | 3-dehydro-L-gulonate + NADP+ <=> (4R,5S)-4,5,6-trihydroxy-2,3-dioxohexanoate + H+ + NADPH | cytosol | 1.1.1.130 | (WP_001593529.1 or EC2850750_RS21375) or (WP_001593529.1 or EC2850750_RS21375) | -
2,3 dioxo-L-gulonate reductase | (4R,5S)-4,5,6-trihydroxy-2,3-dioxohexanoate + H+ + NADH => 3-dehydro-L-gulonate + NAD+ | cytosol | 1.1.1.- | (EC2850750_RS21375 or WP_001593529.1) or (EC2850750_RS21375 or WP_001593529.1) | -